Clostridium ljungdahlii DSM 13528 (matthiaskoenig/cy3sbml): Vitamins & Cofactor Biosynthesis
Organism: Clostridium ljungdahlii DSM 13528
56 reactions and 43 genes.

1. 5-hydroxybenzimidazole synthase
   5-amino-1-(5-phospho-D-ribosyl)imidazole → 5-hydroxybenzimidazole + Formate + Ammonium + Phosphate  (cytosol)

2. 5-hydroxybenzimidazole methyltransferase
   5-hydroxybenzimidazole + 2 S-Adenosyl-L-methionine + Nicotinamide adenine dinucleotide phosphate - reduced → 2 S-Adenosyl-L-homocysteine + 5,6-Dimethylbenzimidazole + H2O + H+ + Nicotinamide adenine dinucleotide phosphate  (cytosol)

3. Nicotinate-nucleotide dimethylbenzimidazole phosphoribosyltransferase, EC 2.4.2.21
   5,6-Dimethylbenzimidazole + Nicotinate D-ribonucleotide → N1-(5-Phospho-alpha-D-ribosyl)-5,6-dimethylbenzimidazole + H+ + Nicotinate  (cytosol)
   Genes: cobT

4. Acyl-carrier protein synthase, EC 2.7.8.7
   Apoprotein + Coenzyme A → Acyl carrier protein + H+ + Adenosine 3',5'-bisphosphate  (cytosol)
   Genes: CLJU_RS01470

5. 5-amino-6-(5-phosphoribosylamino)uracil reductase, EC 1.1.1.193
   5-Amino-6-(5'-phosphoribosylamino)uracil + H+ + Nicotinamide adenine dinucleotide phosphate - reduced → 5-Amino-6-(5'-phosphoribitylamino)uracil + Nicotinamide adenine dinucleotide phosphate  (cytosol)
   Genes: CLJU_RS10840

6. Biotin acetyl CoA carboxylase ligase, EC 6.2.1.11, 6.3.4.10, 6.3.4.11
   ATP + Biotin + H+ → Biotinyl 5 AMP + Diphosphate  (cytosol)
   Genes: CLJU_RS13140

7. Cobinamide adenyltransferase, EC 2.5.1.17
   ATP + Cobinamide + H+ ⇌ Adenosyl cobinamide + Inorganic triphosphate  (cytosol)
   Genes: CLJU_RS15680

8. Adenosyl cobinamide kinase, EC 2.7.1.156
   Adenosyl cobinamide + ATP → Adenosyl cobinamide phosphate + ADP + H+  (cytosol)
   Genes: CLJU_RS17490

9. Adenosyl cobinamide phosphate guanyltransferase, EC 2.7.7.62
   Adenosyl cobinamide phosphate + GTP + H+ → Adenosine-GDP-cobinamide + Diphosphate  (cytosol)
   Genes: CLJU_RS17490

10. Adenosylcobalamin 5'-phosphate synthase, EC 2.7.8.26
   Adenosine-GDP-cobinamide + N1-(alpha-D-ribosyl)-5,6-dimethylbenzimidazole → Adenosylcobalamin + GMP + H+  (cytosol)
   Genes: CLJU_RS17495

11. Cob(I)alamin adenosyltransferase, EC 2.5.1.17
   ATP + Cob(I)alamin + H+ ⇌ Adenosylcobalamin + Inorganic triphosphate  (cytosol)
   Genes: CLJU_RS15680

12. Precorrin-8X methylmutase, EC 5.4.99.60
   Cobalt-precorrin 8 ⇌ Cobyrinate  (cytosol)
   Genes: cbiC

13. Cob(II)yrinate a,c-diamide synthase (glutamine-hydrolysing)
   2 ATP + Cobyrinate + 2 L-Glutamine + H2O → 2 ADP + Cob(II)yrinate a,c diamide + 2 L-Glutamate + H+ + Diphosphate  (cytosol)
   Genes: CLJU_RS15745

14. Cob(II)yrinic acid a,c-diamide reductase
   2 Cob(II)yrinate a,c diamide + Nicotinamide adenine dinucleotide - reduced → 2 Cob(I)yrinate a,c diamide + H+ + Nicotinamide adenine dinucleotide  (cytosol)

15. Cob(I)yrinic acid a,c-diamide adenosyltransferase, EC 2.5.1.17
   ATP + Cob(I)yrinate a,c diamide + H+ → Adenosyl cobyrinate diamide + Inorganic triphosphate  (cytosol)
   Genes: CLJU_RS15680

16. Adenosylcobyric acid synthase (glutamine-hydrolysing), EC 6.3.5.10
   Adenosyl cobyrinate diamide + 4 ATP + 4 L-Glutamine + 4 H2O → Adenosyl-cobyric acid + 4 ADP + 4 L-Glutamate + 4 H+ + 4 Phosphate  (cytosol)
   Genes: CLJU_RS15780

17. Adenosylcobinamide-phosphate synthase, EC 6.3.1.10
   Adenosyl-cobyric acid + 1-Aminopropan-2-ol + ATP → Adenosyl cobinamide + ADP + H+ + Phosphate  (cytosol)
   Genes: CLJU_RS15775

18. Adenosylcobinamide-phosphate synthase, EC 6.3.1.10
   Adenosyl-cobyric acid + D-1-Aminopropan-2-ol O-phosphate + ATP → Adenosyl cobinamide phosphate + ADP + H+ + Phosphate  (cytosol)
   Genes: CLJU_RS15775

19. Dihydrofolate synthase, EC 6.3.2.12, 6.3.2.17
   ATP + Dihydropteroate + L-Glutamate → ADP + 7,8-Dihydrofolate + H+ + Phosphate  (cytosol)
   Genes: CLJU_RS17100

20. Dihydrofolate reductase, EC 1.5.1.3
   7,8-Dihydrofolate + H+ + Nicotinamide adenine dinucleotide phosphate - reduced ⇌ Nicotinamide adenine dinucleotide phosphate + 5,6,7,8-Tetrahydrofolate  (cytosol)
   Genes: CLJU_RS12050

21. Glutamyl-tRNA synthetase, EC 6.1.1, 6.1.1.17, 6.1.1.24
   ATP + L-Glutamate + TRNA (Glu) → AMP + L-Glutamyl-tRNA(Glu) + Diphosphate  (cytosol)
   Genes: CLJU_RS06575

22. Glutamyl-tRNA reductase, EC 1.2.1.70
   L-Glutamyl-tRNA(Glu) + H+ + Nicotinamide adenine dinucleotide phosphate - reduced → L-Glutamate 1-semialdehyde + Nicotinamide adenine dinucleotide phosphate + TRNA (Glu)  (cytosol)
   Genes: CLJU_RS02190

23. Glutamate-1-semialdehyde aminotransferase, EC 5.4.3.8
   L-Glutamate 1-semialdehyde ⇌ 5-Amino-4-oxopentanoate  (cytosol)
   Genes: CLJU_RS02195

24. Porphobilinogen synthase, EC 4.2.1.24
   2 5-Amino-4-oxopentanoate → 2 H2O + H+ + Porphobilinogen  (cytosol)
   Genes: CLJU_RS15750

25. Hydroxymethylbilane synthase, EC 2.5.1.61, 4.3.1.8
   H2O + 4 Porphobilinogen → Hydroxymethylbilane + 4 Ammonium  (cytosol)
   Genes: CLJU_RS15760

26. Uroporphyrinogen-III synthase, EC 4.2.1.75
   Hydroxymethylbilane → H2O + Uroporphyrinogen III  (cytosol)
   Genes: CLJU_RS15755

27. Uroporphyrinogen methyltransferase, EC 2.1.1.107
   2 S-Adenosyl-L-methionine + Uroporphyrinogen III → 2 S-Adenosyl-L-homocysteine + Dihydrosirohydrochlorin + H+  (cytosol)
   Genes: CLJU_RS15755

28. Sirohydrochlorin cobaltochelatase, EC 4.99.1.3
   Co2+ + Dihydrosirohydrochlorin → Cobalt-precorrin 2 + 3 H+  (cytosol)
   Genes: CLJU_RS15695

29. Precorrin-2 C20-methyltransferase, EC 2.1.1.151
   S-Adenosyl-L-methionine + Cobalt-precorrin 2 → S-Adenosyl-L-homocysteine + Cobalt-precorrin 3 + H+  (cytosol)
   Genes: CLJU_RS15715

30. Precorrin-3B C17-methyltransferase, EC 2.1.1.131
   S-Adenosyl-L-methionine + Cobalt-precorrin 3 → S-Adenosyl-L-homocysteine + Cobalt-precorrin 4  (cytosol)
   Genes: CLJU_RS15700

31. Precorrin-4 C11-methyltransferase, EC 2.1.1.133
   S-Adenosyl-L-methionine + Cobalt-precorrin 4 → S-Adenosyl-L-homocysteine + Cobalt-precorrin 5 + H+  (cytosol)
   Genes: cbiF

32. Precorrin-5 C1-methyltransferase, EC 2.1.1.-
   S-Adenosyl-L-methionine + Cobalt-precorrin 5 + H2O → Acetaldehyde + S-Adenosyl-L-homocysteine + Cobalt-precorrin 6 + H+  (cytosol)
   Genes: CLJU_RS15730 and CLJU_RS15705

33. Precorrin-6A reductase, EC 1.3.1.54
   Cobalt-precorrin 6 + H+ + Nicotinamide adenine dinucleotide phosphate - reduced → Cobalt-dihydro-precorrin 6 + Nicotinamide adenine dinucleotide phosphate  (cytosol)
   Genes: CLJU_RS15690

34. 3,4-Dihydroxy-2-butanone-4-phosphate synthase, EC 4.1.99.12
   D-Ribulose 5-phosphate → 3,4-dihydroxy-2-butanone 4-phosphate + Formate + H+  (cytosol)
   Genes: CLJU_RS10830

35. Riboflavin synthase, EC 2.5.1.78, 2.5.1.9
   4-(1-D-Ribitylamino)-5-aminouracil + 3,4-dihydroxy-2-butanone 4-phosphate → 6,7-Dimethyl-8-(1-D-ribityl)lumazine + 2 H2O + Phosphate  (cytosol)
   Genes: ribH

36. 1-deoxy-D-xylulose 5-phosphate synthase, EC 2.2.1.7
   Glyceraldehyde 3-phosphate + H+ + Pyruvate → CO2 + 1-deoxy-D-xylulose 5-phosphate  (cytosol)
   Genes: CLJU_RS05470

37. 1-deoxy-D-xylulose reductoisomerase, EC 1.1.1.267
   1-deoxy-D-xylulose 5-phosphate + H+ + Nicotinamide adenine dinucleotide phosphate - reduced → 2-C-methyl-D-erythritol 4-phosphate + Nicotinamide adenine dinucleotide phosphate  (cytosol)
   Genes: CLJU_RS06420

38. 2-C-methyl-D-erythritol 4-phosphate cytidylyltransferase, EC 2.7.7.60
   2-C-methyl-D-erythritol 4-phosphate + CTP + H+ → 4-(cytidine 5'-diphospho)-2-C-methyl-D-erythritol + Diphosphate  (cytosol)
   Genes: CLJU_RS20335

39. 4-(cytidine 5'-diphospho)-2-C-methyl-D-erythritol kinase, EC 2.7.1.148
   4-(cytidine 5'-diphospho)-2-C-methyl-D-erythritol + ATP → 2-phospho-4-(cytidine 5'-diphospho)-2-C-methyl-D-erythritol + ADP + H+  (cytosol)
   Genes: CLJU_RS01030

40. 2-C-methyl-D-erythritol 2,4-cyclodiphosphate synthase, EC 4.6.1.12
   2-phospho-4-(cytidine 5'-diphospho)-2-C-methyl-D-erythritol → 2-C-methyl-D-erythritol 2,4-cyclodiphosphate + CMP  (cytosol)
   Genes: CLJU_RS00770

41. Folate reductase, EC 1.5.1.3
   Folate + Nicotinamide adenine dinucleotide phosphate - reduced → 7,8-Dihydrofolate + Nicotinamide adenine dinucleotide phosphate  (cytosol)
   Genes: CLJU_RS12050

42. GTP cyclohydrolase I, EC 3.5.4.16
   GTP + H2O → 2-Amino-4-hydroxy-6-(erythro-1,2,3-trihydroxypropyl)dihydropteridine triphosphate + Formate + H+  (cytosol)
   Genes: CLJU_RS03120

43. Hydroxymethylpyrimidine kinase (ATP), EC 2.7.1.49
   4-Amino-5-hydroxymethyl-2-methylpyrimidine + ATP → 4-Amino-2-methyl-5-phosphomethylpyrimidine + ADP + H+  (cytosol)
   Genes: CLJU_RS16285

44. Phosphomethylpyrimidine kinase, EC 2.7.4.7
   4-Amino-2-methyl-5-phosphomethylpyrimidine + ATP → 2-Methyl-4-amino-5-hydroxymethylpyrimidine diphosphate + ADP  (cytosol)
   Genes: CLJU_RS16285

45. NAD kinase, EC 2.7.1.23
   ATP + Nicotinamide adenine dinucleotide → ADP + H+ + Nicotinamide adenine dinucleotide phosphate  (cytosol)
   Genes: CLJU_RS05480

46. NAD synthase (nh3), EC 6.3.1.5, 6.3.5.1
   ATP + Deamino-NAD+ + Ammonium → AMP + H+ + Nicotinamide adenine dinucleotide + Diphosphate  (cytosol)
   Genes: CLJU_RS03400

47. Nicotinate-mononucleotide adenylyltransferase, EC 6.3.5.1
   ATP + Deamino-NAD+ + L-Glutamine + H2O → AMP + L-Glutamate + H+ + Nicotinamide adenine dinucleotide + Diphosphate  (cytosol)
   Genes: CLJU_RS03400

48. Nicotinamidase, EC 3.5.1.19
   H2O + Nicotinamide → Nicotinate + Ammonium  (cytosol)
   Genes: CLJU_RS11390

49. Pyridoxine 5'-phosphate oxidase (anaerboic
   Nicotinamide adenine dinucleotide + Pyridoxine 5'-phosphate → H+ + Nicotinamide adenine dinucleotide - reduced + Pyridoxal 5'-phosphate  (cytosol)

50. Phenylalanyl-tRNA synthetase, EC 6.1.1.20
   ATP + L-Phenylalanine + TRNA(Phe) → AMP + L-Phenylalanyl-tRNA(Phe) + Diphosphate  (cytosol)
   Genes: pheS

51. Quinolinate synthase, EC 2.5.1.72
   Dihydroxyacetone phosphate + Iminoaspartate → 2 H2O + Phosphate + Quinolinate  (cytosol)
   Genes: CLJU_RS12020

52. Riboflavin kinase, EC 2.7.1.26
   ATP + Riboflavin → ADP + FMN + H+  (cytosol)
   Genes: CLJU_RS06475

53. FMN adenylyltransferase, EC 2.7.7.2
   ATP + FMN + H+ → Flavin adenine dinucleotide oxidized + Diphosphate  (cytosol)
   Genes: CLJU_RS06475

54. Threonine-phosphate decarboxylase
   H+ + L-Threonine O-3-phosphate → D-1-Aminopropan-2-ol O-phosphate + CO2  (cytosol)
   Genes: CLJU_RS15770

55. Thiamine kinase, EC 2.7.1.89
   ATP + Thiamin → ADP + H+ + Thiamin monophosphate  (cytosol)
   Genes: CLJU_RS00680

56. Thiamine-phosphate kinase, EC 2.7.4.16
   ATP + Thiamin monophosphate → ADP + Thiamine diphosphate  (cytosol)

Genes: CLJU_RS17490, CLJU_RS01470, CLJU_RS15775, CLJU_RS15780, CLJU_RS17495, CLJU_RS10840, CLJU_RS13140, CLJU_RS15680, CLJU_RS01030, CLJU_RS15715, CLJU_RS15700, cbiF, CLJU_RS15730, CLJU_RS15705, CLJU_RS15690, cbiC, CLJU_RS15745, CLJU_RS10830, CLJU_RS12050, CLJU_RS17100, CLJU_RS06420, CLJU_RS05470, CLJU_RS06475, CLJU_RS02195, CLJU_RS02190, CLJU_RS06575, CLJU_RS03120, CLJU_RS15760, CLJU_RS16285, CLJU_RS00770, CLJU_RS20335, CLJU_RS05480, CLJU_RS03400, CLJU_RS11390, cobT, pheS, CLJU_RS15750, CLJU_RS12020, ribH, CLJU_RS15695, CLJU_RS15770, CLJU_RS00680, CLJU_RS15755